Lactobacillus pentosus strain FL0421 (Tjmoutinho/Lactobacillus): Purine metabolism
Organism: Lactiplantibacillus pentosus
48 reactions and 41 genes.
The model file names no subsystems; reactions are grouped by the subsystem or pathway that their identifiers have in BiGG, VMH, KEGG or MetaCyc, so a group may be only a fragment of its pathway.

1. ATP phosphohydrolase (protein-secreting) (rxn00062_c), EC 3.6.1.15, 3.6.1.3, 3.6.1.5
   H2O + ATP → ADP + Phosphate + H+  (cytosol)
   Genes: 1589_._8_._peg_._137 or 1589_._8_._peg_._2008

2. Adenosine 3',5'-phosphate 5'-nucleotidohydrolase (rxn00140_c), EC 3.1.4.17, 3.1.4.53
   H2O + cAMP ⇌ AMP + H+  (cytosol)
   Genes: 1589_._8_._peg_._3014

3. ATP:adenylylsulfate 3'-phosphotransferase (rxn00361_c), EC 2.7.1.25
   ATP + APS ⇌ ADP + 3-phosphoadenylylsulfate + H+  (cytosol)
   Genes: 1589_._8_._peg_._3169

4. guanosine-3',5'-bis(diphosphate) 3'-diphosphohydrolase (rxn00242_c), EC 3.1.7.2
   H2O + Guanosine 3',5'-bis(diphosphate) → PPi + GDP  (cytosol)
   Genes: 1589_._8_._peg_._1281

5. ATP:AMP phosphotransferase (rxn00097_c), EC 2.7.4.3
   ATP + AMP + H+ ⇌ 2 ADP  (cytosol)
   Genes: 1589_._8_._peg_._1883

6. 2'-Deoxyguanosine 5'-triphosphate:oxydized-thioredoxin 2'-oxidoreductase (rxn05234_c), EC 1.17.4.2
   GTP + trdrd → H2O + dGTP + trdox  (cytosol)
   Genes: 1589_._8_._peg_._3418

7. ATP:dGDP phosphotransferase (rxn01353_c), EC 2.7.4.6
   ATP + dGDP ⇌ ADP + dGTP  (cytosol)
   Genes: 1589_._8_._peg_._312

8. ATP:deoxyguanosine 5'-phosphotransferase (rxn01444_c), EC 2.7.1.113
   ATP + Deoxyguanosine ⇌ ADP + H+ + dGMP  (cytosol)
   Genes: ((1589_._8_._peg_._1919 or 1589_._8_._peg_._3464) and (1589_._8_._peg_._1919 or 1589_._8_._peg_._3464)) or (1589_._8_._peg_._1919 or 1589_._8_._peg_._3464)

9. ATP:(d)GMP phosphotransferase (rxn01509_c), EC 2.7.4.12, 2.7.4.8
   ATP + H+ + dGMP ⇌ ADP + dGDP  (cytosol)
   Genes: 1589_._8_._peg_._1625 or 1589_._8_._peg_._1625

10. Adenosine ribohydrolase (rxn00927_c), EC 3.2.2.1, 3.2.2.7, 3.2.2.8
   H2O + Adenosine ⇌ D-Ribose + Adenine  (cytosol)
   Genes: 1589_._8_._peg_._2690

11. Xanthosine ribohydrolase (rxn01545_c), EC 3.2.2.1, 3.2.2.8
   H2O + Xanthosine ⇌ D-Ribose + XAN  (cytosol)
   Genes: 1589_._8_._peg_._2690

12. Inosine ribohydrolase (rxn01299_c), EC 3.2.2.1, 3.2.2.2, 3.2.2.8
   H2O + Inosine ⇌ D-Ribose + HYXN  (cytosol)
   Genes: 1589_._8_._peg_._2690

13. Guanosine ribohydrolase (rxn01226_c), EC 3.2.2.1, 3.2.2.8
   H2O + Guanosine ⇌ D-Ribose + Guanine  (cytosol)
   Genes: 1589_._8_._peg_._2690

14. GMP:diphosphate 5-phospho-alpha-D-ribosyltransferase (rxn00915_c), EC 2.4.2.22, 2.4.2.7, 2.4.2.8
   PRPP + Guanine → PPi + H+ + GMP  (cytosol)
   Genes: 1589_._8_._peg_._36

15. inosine-5'-phosphate:NADP+ oxidoreductase (aminating) (rxn00837_c), EC 1.6.6.8, 1.7.1.7
   NADPH + 2 H+ + GMP → NADP + NH3 + IMP  (cytosol)
   Genes: 1589_._8_._peg_._3030

16. IMP:L-aspartate ligase (GDP-forming) (rxn00838_c), EC 6.3.4.4
   GTP + L-Aspartate + IMP → Phosphate + GDP + 2 H+ + Adenylosuccinate  (cytosol)
   Genes: 1589_._8_._peg_._3029

17. N6-(1,2-dicarboxyethyl)AMP AMP-lyase (fumarate-forming) (rxn00800_c), EC 4.3.2.2
   Adenylosuccinate ⇌ AMP + Fumarate  (cytosol)
   Genes: 1589_._8_._peg_._3028 or 1589_._8_._peg_._3028

18. 1-(5'-Phosphoribosyl)-5-amino-4-(N-succinocarboxamide)-imidazole AMP-lyase (rxn03136_c), EC 4.3.2.2
   SAICAR ⇌ H+ + Fumarate + AICAR  (cytosol)
   Genes: 1589_._8_._peg_._3028 or 1589_._8_._peg_._3028

19. 10-Formyltetrahydrofolate:5'-phosphoribosyl-5-amino-4-imidazolecarboxamide formyltransferase (rxn03137_c), EC 2.1.2.3
   10-Formyltetrahydrofolate + AICAR ⇌ Tetrahydrofolate + FAICAR  (cytosol)
   Genes: 1589_._8_._peg_._2793 and 1589_._8_._peg_._2793

20. 10-Formyltetrahydrofolate:5'-phosphoribosylglycinamide formyltransferase (rxn03004_c), EC 2.1.2.2
   10-Formyltetrahydrofolate + GAR ⇌ H+ + Tetrahydrofolate + N-Formyl-GAR  (cytosol)
   Genes: 1589_._8_._peg_._2794 or 1589_._8_._peg_._2794

21. 5'-Phosphoribosylformylglycinamide:L-glutamine amido-ligase (ADP-forming) (rxn03084_c), EC 6.3.5.3
   H2O + ATP + L-Glutamine + N-Formyl-GAR → ADP + Phosphate + L-Glutamate + H+ + 5'-Phosphoribosylformylglycinamidine  (cytosol)
   Genes: 1589_._8_._peg_._2797 and 1589_._8_._peg_._2798 and 1589_._8_._peg_._2799

22. 2-(Formamido)-N1-(5-phosphoribosyl)acetamidine cyclo-ligase (ADP-forming) (rxn02937_c), EC 6.3.3.1
   ATP + 5'-Phosphoribosylformylglycinamidine ⇌ ADP + Phosphate + H+ + AIR  (cytosol)
   Genes: 1589_._8_._peg_._2795 or 1589_._8_._peg_._2795

23. IMP 1,2-hydrolase (decyclizing) (rxn00832_c), EC 2.1.2.3, 3.5.4.10
   H2O + IMP ⇌ FAICAR  (cytosol)
   Genes: 1589_._8_._peg_._2793 and 1589_._8_._peg_._2793

24. IMP:NAD+ oxidoreductase (rxn00834_c), EC 1.1.1.205
   H2O + NAD + IMP ⇌ NADH + H+ + XMP  (cytosol)
   Genes: 1589_._8_._peg_._2955

25. Guanosine 3',5'-cyclic phosphate 5'-nucleotidohydrolase (rxn00920_c), EC 3.1.4.17, 3.1.4.35
   H2O + cGMP ⇌ H+ + GMP  (cytosol)
   Genes: 1589_._8_._peg_._3014

26. ATP:GMP phosphotransferase (rxn00239_c), EC 2.7.4.8
   ATP + H+ + GMP ⇌ ADP + GDP  (cytosol)
   Genes: 1589_._8_._peg_._1625 or 1589_._8_._peg_._1625

27. IMP:diphosphate phospho-D-ribosyltransferase (rxn00836_c), EC 2.4.2.8
   PRPP + HYXN → PPi + H+ + IMP  (cytosol)
   Genes: 1589_._8_._peg_._36

28. XMP:pyrophosphate phosphoribosyltransferase (rxn01544_c), EC 2.4.2.22, 2.4.2.8
   PRPP + XAN → PPi + H+ + XMP  (cytosol)
   Genes: 1589_._8_._peg_._36 or 1589_._8_._peg_._1804

29. Adenine aminohydrolase (rxn00926_c), EC 3.5.4.2
   H2O + H+ + Adenine → NH3 + HYXN  (cytosol)
   Genes: 1589_._8_._peg_._892

30. AMP:diphosphate phospho-D-ribosyltransferase (rxn00139_c), EC 2.4.2.7, 2.4.2.8
   PRPP + Adenine → PPi + AMP + H+  (cytosol)
   Genes: 1589_._8_._peg_._1209 or 1589_._8_._peg_._3424

31. 5-phosphoribosylamine:diphosphate phospho-alpha-D-ribosyltransferase (glutamate-amidating) (rxn00790_c), EC 2.4.2.14
   H2O + L-Glutamine + PRPP → PPi + L-Glutamate + H+ + 5-Phosphoribosylamine  (cytosol)
   Genes: 1589_._8_._peg_._2796 or 1589_._8_._peg_._1590

32. 5-Phospho-D-ribosylamine:glycine ligase (ADP-forming) (rxn02895_c), EC 6.3.4.13
   ATP + Glycine + 5-Phosphoribosylamine → ADP + Phosphate + H+ + GAR  (cytosol)
   Genes: 1589_._8_._peg_._2792

33. ATP:GDP phosphotransferase (rxn00237_c), EC 2.7.4.6
   ATP + GDP ⇌ ADP + GTP  (cytosol)
   Genes: 1589_._8_._peg_._312

34. 1-(5-Phosphoribosyl)-5-amino-4-carboxyimidazole:L-aspartate ligase (ADP-forming) (rxn03147_c), EC 6.3.2.6
   ATP + L-Aspartate + 5'-Phosphoribosyl-4-carboxy-5-aminoimidazole → ADP + Phosphate + H+ + SAICAR  (cytosol)
   Genes: 1589_._8_._peg_._2800 or 1589_._8_._peg_._2795

35. ATP:IDP phosphotransferase (rxn00515_c), EC 2.7.4.6
   ATP + IDP ⇌ ADP + ITP  (cytosol)
   Genes: 1589_._8_._peg_._312

36. ADPribose ribophosphohydrolase (rxn00775_c), EC 3.6.1.-, 3.6.1.13, 3.6.1.21
   H2O + ADPribose → AMP + 2 H+ + ribose-5-phosphate  (cytosol)
   Genes: 1589_._8_._peg_._1126 or 1589_._8_._peg_._2837

37. ATP:deoxyadenosine 5'-phosphotransferase (rxn01508_c), EC 2.7.1.76
   ATP + Deoxyadenosine ⇌ ADP + H+ + dAMP  (cytosol)
   Genes: (1589_._8_._peg_._1919 or 1589_._8_._peg_._3464) and (1589_._8_._peg_._1919 or 1589_._8_._peg_._3464)

38. ATP:dAMP phosphotransferase (rxn01127_c), EC 2.7.4.11, 2.7.4.3
   ATP + H+ + dAMP ⇌ ADP + dADP  (cytosol)
   Genes: 1589_._8_._peg_._1883

39. ATP:dADP phosphotransferase (rxn00839_c), EC 2.7.4.6
   ATP + dADP ⇌ ADP + dATP  (cytosol)
   Genes: 1589_._8_._peg_._312

40. 2'-Deoxyadenosine 5'-diphosphate:oxidized-thioredoxin 2'-oxidoreductase (rxn05231_c), EC 1.17.4.1
   ADP + trdrd → H2O + dADP + trdox  (cytosol)
   Genes: 1589_._8_._peg_._2212 and 1589_._8_._peg_._2213 and 1589_._8_._peg_._2755

41. ATP:GTP 3'-diphosphotransferase (rxn00303_c), EC 2.7.6.5
   ATP + GTP ⇌ AMP + 2 H+ + Guanosine 5'-triphosphate,3'-diphosphate  (cytosol)
   Genes: 1589_._8_._peg_._1281 or (1589_._8_._peg_._1088 or 1589_._8_._peg_._265)

42. 2',3'-Cyclic AMP 3'-nucleotidohydrolase (rxn02521_c), EC 3.1.4.16
   H2O + 2',3'-Cyclic AMP → H+ + 3'-AMP  (cytosol)
   Genes: 1589_._8_._peg_._851

43. 2',3'-Cyclic GMP 3'-nucleotidohydrolase (rxn03483_c), EC 3.1.4.16
   H2O + 2',3'-Cyclic GMP → H+ + Gp  (cytosol)
   Genes: 1589_._8_._peg_._851

44. ATP:adenosine 5'-phosphotransferase (rxn00134_c), EC 2.7.1.20, 2.7.1.74
   ATP + Adenosine ⇌ ADP + AMP + H+  (cytosol)
   Genes: 1589_._8_._peg_._1728

45. 2'-Deoxyguanosine 5'-diphosphate:oxidized-thioredoxin 2'-oxidoreductase (rxn05233_c), EC 1.17.4.1
   GDP + trdrd → H2O + dGDP + trdox  (cytosol)
   Genes: 1589_._8_._peg_._2212 and 1589_._8_._peg_._2213 and 1589_._8_._peg_._2755

46. 5-Hydroxyisourate amidohydrolase (rxn04453_c), EC 3.5.2.17
   H2O + 5-Hydroxyisourate → H+ + 5-Hydroxy-2-oxo-4-ureido-2,5-dihydro-1H-imidazole-5-carboxylate  (cytosol)
   Genes: 1589_._8_._peg_._2783

47. rxn04457 (rxn04457_c)
   5-Hydroxy-2-oxo-4-ureido-2,5-dihydro-1H-imidazole-5-carboxylate → CO2 + (R)-Allantoin  (cytosol)

48. 2'-Deoxyadenosine 5'-triphosphate:oxydized-thioredoxin 2'-oxidoreductase (rxn05232_c), EC 1.17.4.2
   ATP + trdrd → H2O + dATP + trdox  (cytosol)
   Genes: 1589_._8_._peg_._3418

Genes: 1589_._8_._peg_._36, 1589_._8_._peg_._137, 1589_._8_._peg_._2008, 1589_._8_._peg_._3028, 1589_._8_._peg_._3014, 1589_._8_._peg_._3169, 1589_._8_._peg_._1281, 1589_._8_._peg_._3030, 1589_._8_._peg_._1883, 1589_._8_._peg_._892, 1589_._8_._peg_._3418, 1589_._8_._peg_._1919, 1589_._8_._peg_._3464, 1589_._8_._peg_._2690, 1589_._8_._peg_._1209, 1589_._8_._peg_._3424, 1589_._8_._peg_._2796, 1589_._8_._peg_._1590, 1589_._8_._peg_._312, 1589_._8_._peg_._3029, 1589_._8_._peg_._1625, 1589_._8_._peg_._2800, 1589_._8_._peg_._2795, 1589_._8_._peg_._1804, 1589_._8_._peg_._2793, 1589_._8_._peg_._1126, 1589_._8_._peg_._2837, 1589_._8_._peg_._2792, 1589_._8_._peg_._2212, 1589_._8_._peg_._2213, 1589_._8_._peg_._2755, 1589_._8_._peg_._1088, 1589_._8_._peg_._265, 1589_._8_._peg_._851, 1589_._8_._peg_._2955, 1589_._8_._peg_._2797, 1589_._8_._peg_._2798, 1589_._8_._peg_._2799, 1589_._8_._peg_._1728, 1589_._8_._peg_._2783, 1589_._8_._peg_._2794